Haemophilus_influenzae_Rd_KW20_SEED_model (yw595/SEED): Pyridoxin (Vitamin B6) Biosynthesis
Organism: Haemophilus influenzae Rd KW20
8 reactions and 6 genes.

- ATP + Pyridoxal <-> ADP + Pyridoxal phosphate in the cytosol. ATP:pyridoxal 5'-phosphotransferase (EC 2.7.1.35), encoded by peg.380.
- H2O + NAD + D-Erythrose4-phosphate <-> NADH + 2 H+ + 4-Phosphoerythronate in the cytosol. D-erythrose 4-phosphate:NAD+ oxidoreductase (EC 1.2.1.72), encoded by peg.1.
- L-Glutamine + Glyceraldehyde3-phosphate + D-Ribulose5-phosphate -> 3 H2O + Phosphate + Pyridoxal phosphate + L-Glutamate + 2 H+ in the cytosol. rxn05144, encoded by peg.1561 and peg.1562.
- 2-Oxoglutarate + 4-(Phosphonooxy)-threonine <-> L-Glutamate + 2-Oxo-3-hydroxy-4-phosphobutanoate in the cytosol. O-Phospho-4-hydroxy-L-threonine:2-oxoglutarate aminotransferase (EC 2.6.1.52), encoded by peg.1120.
- ATP + PM <-> ADP + Pyridoxamine phosphate in the cytosol. ATP:pyridoxal 5'-phosphotransferase (EC 2.7.1.35), encoded by peg.380.
- H2O + O2 + Pyridoxamine phosphate -> NH3 + Pyridoxal phosphate + H2O2 in the cytosol. Pyridoxamine-5'-phosphate:oxygen oxidoreductase (deaminating) (EC 1.4.3.5), encoded by peg.831.
- ATP + Pyridoxol <-> ADP + Pyridoxine phosphate in the cytosol. ATP:pyridoxal 5'-phosphotransferase (EC 2.7.1.-, 2.7.1.35), encoded by peg.380.
- O2 + Pyridoxine phosphate -> Pyridoxal phosphate + H2O2 in the cytosol. Pyridoxine 5-phosphate:oxygen oxidoreductase (deaminating) (EC 1.4.3.5), encoded by peg.831.

Genes: peg.380, peg.1, peg.831, peg.1561, peg.1562, peg.1120